Benzoate degradation in Acinetobacter baumannii WC A 694
Subsystem of AGORA2 Acinetobacter baumannii WC A 694, a genome-scale metabolic model of Acinetobacter baumannii WC A 694, version 2.01. It holds 11 reactions and 17 genes.

reaction | equation | compartment | EC | gene rule | PMID
25K5O2AI: 2-Oxo-2,5-dihydrofuran-5-acetate delta3-delat2-isomerase | Muconolactone ⇌ 5-Oxo-4,5-dihydrofuran-2-acetate | cytosol | 5.3.3.4 | ACINWCA694_RS16390 | -
OXOAEL: 3-oxoadipate enol-lactone hydrolase | 5-Oxo-4,5-dihydrofuran-2-acetate + Water → 3-Oxoadipate + proton | cytosol | 3.1.1.24 | ACINWCA694_RS10450 or ACINWCA694_RS10630 | -
34DCCBR: protocatechuate 3,4-dioxygenase | Protocatechuate + O2 → 3-Carboxy-cis,cis-muconate + 2 proton | cytosol | 1.13.11.3 | ACINWCA694_RS10470 or ACINWCA694_RS10465 | -
PCAB: 2-Carboxy-2,5-dihydro-5-oxofuran-2-acetate lyase (decyclizing) | 2-Carboxy-2,5-dihydro-5-oxofuran-2-acetate ⇌ 3-Carboxy-cis,cis-muconate + proton | cytosol | 5.5.1.2 | ACINWCA694_RS10445 | -
3OXCOAT: 3-oxoadipyl-CoA thiolase | Coenzyme A + 3-Oxoadipyl-CoA → Acetyl-CoA + Succinyl-CoA | cytosol | 2.3.1.174 | - | -
BZ12DOX: benzoate 1,2-dioxygenase | benzoate + proton + Nicotinamide adenine dinucleotide - reduced + O2 → cis-1,2-dihydroxycyclohexa-3,5-diene-1-carboxylate + Nicotinamide adenine dinucleotide | cytosol | 1.14.12.10 | (ACINWCA694_RS08845 or ACINWCA694_RS16000) or (ACINWCA694_RS08840 or ACINWCA694_RS15995 or ACINWCA694_RS10580) | -
BZDIOLDH: 1,2-dihydrodihydroxybenzoate dehydrogenase | cis-1,2-dihydroxycyclohexa-3,5-diene-1-carboxylate + Nicotinamide adenine dinucleotide → Catechol + Carbon dioxide + proton + Nicotinamide adenine dinucleotide - reduced | cytosol | 1.3.1.25 | ACINWCA694_RS16010 | -
CATDOX: catechol 1,2-dioxygenase | Catechol + O2 → cis,cis-Muconate + proton | cytosol | 1.13.11.1 | ACINWCA694_RS16395 | -
MUCCYCI: muconate cycloisomerase | cis,cis-Muconate + proton ⇌ mucolactone | cytosol | 5.5.1.1 | ACINWCA694_RS16385 | -
BZ12DOXy: Benzoate 1,2-dioxygenase, NADP | benzoate + proton + Nicotinamide adenine dinucleotide phosphate - reduced + O2 → cis-1,2-dihydroxycyclohexa-3,5-diene-1-carboxylate + Nicotinamide adenine dinucleotide phosphate | cytosol | 1.14.12.10 | (ACINWCA694_RS16000 or ACINWCA694_RS08845) or (ACINWCA694_RS08840 or ACINWCA694_RS10580 or ACINWCA694_RS15995) | -
CMLDC: 4-carboxymuconolactone decarboxylase | 2-Carboxy-2,5-dihydro-5-oxofuran-2-acetate + proton → 5-Oxo-4,5-dihydrofuran-2-acetate + Carbon dioxide | cytosol | 4.1.1.44 | ACINWCA694_RS19130 or ACINWCA694_RS14690 or ACINWCA694_RS10460 | -